One subsystem of AGORA2 Enterococcus faecium A17 Sv1, a genome-scale metabolic model of Enterococcus faecium A17 Sv1, version 2.01: 5 reactions and 6 genes.

1. Alanyl Aminopeptidase (Cys-Gly), EC 3.4.11.1, 3.4.11.2, 3.4.11.23, 3.4.13.-, 3.4.13.18
   L-cysteinylglycine + H2O -> L-cysteine + Glycine  (cytosol)
   Genes: SI3_RS07120 or SI3_RS06885 or SI3_RS08955

2. Gamma-Glutamylcysteine Synthetase, EC 6.3.2.2
   ATP + L-cysteine + L-glutamate -> ADP + gamma-L-Glutamyl-L-cysteine + H+ + phosphate  (cytosol)
   Genes: SI3_RS03770

3. Glutathione Synthetase, EC 6.3.2.3
   ATP + gamma-L-Glutamyl-L-cysteine + Glycine -> ADP + Reduced glutathione + H+ + phosphate  (cytosol)
   Genes: SI3_RS03770

4. Glutathione Peroxidase, EC 1.11.1.9
   2 Reduced glutathione + Hydrogen peroxide -> Oxidized glutathione + 2 H2O  (cytosol)
   Genes: SI3_RS14675

5. glutathione disulfide reductase, EC 1.8.1.7
   2 Reduced glutathione + NADP+ <-> Oxidized glutathione + H+ + NADPH  (cytosol)
   Genes: SI3_RS05360

Subsystem: Glutathione metabolism